Metabolic pathways - Salicibibacter kimchii (part 5 of 6)
KEGG pathway rue01100
Organism: Salicibibacter kimchii (Prokaryotes > Bacteria > Bacilli > Salicibibacter)
The steps and any description are KEGG's general ones. This genome's genes are matched to them by orthology.
Only part of this genome's gene assignments is listed here.

## Further reactions
- (S)-Lactate <=> Acetate. (S)-Lactate + Oxygen <=> Acetate + CO2 + H2O (R00319, EC 1.13.12.4). Catalysed by lactate 2-monooxygenase: DT065_15660.
- Acetate <=> Acetyl-CoA. ATP + Acetate + CoA <=> ADP + Acetyl-CoA + Orthophosphate (R00229, EC 6.2.1.13). Catalysed by acetate---CoA ligase (ADP-forming): DT065_03700.
- Acetate <=> Acetyl adenylate. ATP + Acetate <=> Diphosphate + Acetyl adenylate (R00316, EC 6.2.1.1). Catalysed by acetyl-CoA synthetase: DT065_02460, DT065_08080, DT065_15365.
- Acetyl adenylate <=> Acetyl-CoA. Acetyl adenylate + CoA <=> AMP + Acetyl-CoA (R00236, EC 6.2.1.1). Catalysed by acetyl-CoA synthetase: DT065_02460, DT065_08080, DT065_15365.
- Acetaldehyde <=> Acetate. Acetaldehyde + NAD+ + H2O <=> Acetate + NADH + H+ (R00710, EC 1.2.1.3). Catalysed by aldehyde dehydrogenase (NAD+): DT065_06055, DT065_14125, DT065_14460.
- Acetaldehyde <=> Acetate. Acetaldehyde + NADP+ + H2O <=> Acetate + NADPH + H+ (R00711, EC 1.2.1.-). Catalysed by aldehyde dehydrogenase: DT065_13345, DT065_13705.
- Methylphosphonate <=> alpha-D-Ribose 1-methylphosphonate 5-triphosphate. ATP + Methylphosphonate <=> alpha-D-Ribose 1-methylphosphonate 5-triphosphate + Adenine (R10185, EC 2.7.8.37). Catalysed by alpha-D-ribose 1-methylphosphonate 5-triphosphate synthase subunit PhnL: DT065_07615; alpha-D-ribose 1-methylphosphonate 5-triphosphate synthase subunit PhnI: DT065_07630; alpha-D-ribose 1-methylphosphonate 5-triphosphate synthase subunit PhnH: phnH (DT065_07635).
- alpha-D-Ribose 1-methylphosphonate 5-triphosphate <=> alpha-D-Ribose 1-methylphosphonate 5-phosphate. alpha-D-Ribose 1-methylphosphonate 5-triphosphate + H2O <=> alpha-D-Ribose 1-methylphosphonate 5-phosphate + Diphosphate (R10186, EC 3.6.1.63). Catalysed by alpha-D-ribose 1-methylphosphonate 5-triphosphate diphosphatase: DT065_07610.
- alpha-D-Ribose 1-methylphosphonate 5-phosphate <=> alpha-D-Ribose 1,2-cyclic phosphate 5-phosphate. alpha-D-Ribose 1-methylphosphonate 5-phosphate + S-Adenosyl-L-methionine + Reduced acceptor <=> alpha-D-Ribose 1,2-cyclic phosphate 5-phosphate + Methane + L-Methionine + 5'-Deoxyadenosine + Acceptor (R10204, EC 4.7.1.1). Catalysed by alpha-D-ribose 1-methylphosphonate 5-phosphate C-P lyase: DT065_07625.
- Pyruvate <=> (R)-Lactate. (R)-Lactate + 2 Ferricytochrome c <=> Pyruvate + 2 Ferrocytochrome c + 2 H+ (R00197, EC 1.1.2.4). Catalysed by D-lactate dehydrogenase (cytochrome): DT065_12270.
- Acetyl phosphate <=> Acetate. Acetyl phosphate + H2O <=> Acetate + Orthophosphate (R00317, EC 3.6.1.7). Catalysed by acylphosphatase: DT065_18130.
- Pyruvate <=> Acetyl-CoA. Pyruvate + CoA + NAD+ <=> Acetyl-CoA + CO2 + NADH + H+ (R00209, EC 1.2.1.104). Catalysed by pyruvate dehydrogenase E1 component subunit alpha: pdhA (DT065_04420), pdhA (DT065_05470); pyruvate dehydrogenase E1 component subunit beta: DT065_04415, DT065_05465; dihydrolipoyl dehydrogenase: lpdA, DT065_14140; pyruvate dehydrogenase E2 component (dihydrolipoyllysine-residue acetyltransferase): DT065_04410, DT065_05460.
- Pyruvate <=> L-Cysteine. L-Cysteine + H2O <=> Hydrogen sulfide + Pyruvate + Ammonia (R00782, EC 4.4.1.13). Catalysed by cysteine-S-conjugate beta-lyase: DT065_08675.
- L-Cystine <=> Thiocysteine. L-Cystine + H2O <=> Pyruvate + Ammonia + Thiocysteine (R02408, EC 4.4.1.13). Catalysed by cysteine-S-conjugate beta-lyase: DT065_08675.
- L-Cysteate <=> 3-Sulfopyruvate. L-Cysteate + 2-Oxoglutarate <=> 3-Sulfopyruvate + L-Glutamate (R02433, EC 2.6.1.1). Catalysed by aspartate aminotransferase: DT065_02025.
- Pyruvate <=> D-Alanine. D-Alanine + 2-Oxoglutarate <=> Pyruvate + D-Glutamate (R01148, EC 2.6.1.21). Catalysed by D-alanine transaminase: dat.
- D-Alanine <=> D-Alanyl-D-alanine. ATP + 2 D-Alanine <=> ADP + Orthophosphate + D-Alanyl-D-alanine (R01150, EC 6.3.2.4). Catalysed by D-alanine-D-alanine ligase: DT065_14530.
- Pyruvate <=> D-Alanine. D-Amino acid + Pyruvate <=> 2-Oxo acid + D-Alanine (R01344, EC 2.6.1.21). Catalysed by D-alanine transaminase: dat.
- Pyruvate <=> Mercaptopyruvate. Mercaptopyruvate + Thioredoxin <=> Hydrogen sulfide + Pyruvate + Thioredoxin disulfide (R03105, EC 2.8.1.2). Catalysed by thiosulfate/3-mercaptopyruvate sulfurtransferase: DT065_03900.
- 3-Sulfinylpyruvate <=> 3-Sulfino-L-alanine. 3-Sulfino-L-alanine + 2-Oxoglutarate <=> 3-Sulfinylpyruvate + L-Glutamate (R02619, EC 2.6.1.1). Catalysed by aspartate aminotransferase: DT065_02025.
- L-Cysteine + [Enzyme]-cysteine <=> [Enzyme]-S-sulfanylcysteine. [Enzyme]-cysteine + L-Cysteine <=> [Enzyme]-S-sulfanylcysteine + L-Alanine (R07460, EC 2.8.1.7). Catalysed by cysteine desulfurase: DT065_08005, DT065_13505, DT065_18510.
- Taurine <=> Sulfoacetaldehyde. Taurine + Pyruvate <=> Sulfoacetaldehyde + L-Alanine (R05652, EC 2.6.1.77). Catalysed by taurine-pyruvate aminotransferase: DT065_13485.
- Mercaptopyruvate <=> L-Cysteine. L-Cysteine + 2-Oxoglutarate <=> Mercaptopyruvate + Glutamate (R00896, EC 2.6.1.1). Catalysed by aspartate aminotransferase: DT065_02025.
- Phosphoenolpyruvate <=> Pyruvate. Nucleoside triphosphate + Pyruvate <=> NDP + Phosphoenolpyruvate (R02320, EC 2.7.1.40). Catalysed by pyruvate kinase: pyk.
- Glyoxylate <=> Glycolate. Glycolate + NAD+ <=> Glyoxylate + NADH + H+ (R00717, EC 1.1.1.26). Catalysed by glyoxylate reductase: DT065_14340.
- 2-Oxoglutarate <=> Succinyl-CoA. 2-Oxoglutarate + CoA + NAD+ <=> Succinyl-CoA + CO2 + NADH + H+ (R08549, EC 1.2.1.105). Catalysed by 2-oxoglutarate dehydrogenase E1 component: DT065_02245; dihydrolipoyl dehydrogenase: lpdA, DT065_14140; 2-oxoglutarate dehydrogenase E2 component (dihydrolipoamide succinyltransferase): DT065_02250.
- D-Glutamate <=> D-Glutamine. D-Glutamine + H2O <=> D-Glutamate + Ammonia (R01579, EC 3.5.1.2). Catalysed by glutaminase: glsA; phosphoribosylformylglycinamidine synthase subunit PurQ / glutaminase: DT065_17035.
- (3S)-Citramalyl-CoA <=> Itaconyl-CoA. (3S)-Citramalyl-CoA <=> Itaconyl-CoA + H2O (R02491, EC 4.2.1.56). Catalysed by itaconyl-CoA hydratase: DT065_03735.
- (3S)-Citramalyl-CoA <=> (S)-2-Methylmalate. Succinyl-CoA + (S)-2-Methylmalate <=> Succinate + (3S)-Citramalyl-CoA (R03154, EC 2.8.3.22). Catalysed by itaconate CoA-transferase: DT065_03740.
- 5'-Methylthioadenosine <=> 5'-S-Methyl-5'-thioinosine. 5'-Methylthioadenosine + H2O <=> 5'-S-Methyl-5'-thioinosine + Ammonia (R09660, EC 3.5.4.31). Catalysed by 5-methylthioadenosine/S-adenosylhomocysteine deaminase: DT065_02015.
- 2-Hydroxy-6-oxoocta-2,4,7-trienoate <=> 3-Vinylcatechol. 3-Vinylcatechol + Oxygen <=> 2-Hydroxy-6-oxoocta-2,4,7-trienoate (R05404, EC 1.13.11.2). Catalysed by catechol 2,3-dioxygenase: DT065_15155; catechol 2,3-dioxygenase: DT065_09180.
- 2-Methylpropanoyl-CoA <=> 2-Methylprop-2-enoyl-CoA. 2-Methylpropanoyl-CoA + Acceptor <=> 2-Methylprop-2-enoyl-CoA + Reduced acceptor (R02661, EC 1.3.8.1, 1.3.8.7). Catalysed by butyryl-CoA dehydrogenase: DT065_10500, DT065_12640; acyl-CoA dehydrogenase: DT065_03440, DT065_03565, DT065_03730, DT065_04450, DT065_04565, DT065_04575, DT065_04695, DT065_04725, DT065_13205, DT065_16680.
- (S)-3-Hydroxyisobutyrate <=> (S)-Methylmalonate semialdehyde. (S)-3-Hydroxyisobutyrate + NAD+ <=> (S)-Methylmalonate semialdehyde + NADH + H+ (R05066, EC 1.1.1.31). Catalysed by 3-hydroxyisobutyrate dehydrogenase: DT065_15380.
- (S)-Methylmalonate semialdehyde <=> Propanoyl-CoA. (S)-Methylmalonate semialdehyde + CoA + NAD+ <=> Propanoyl-CoA + CO2 + NADH + H+ (R00935, EC 1.2.1.27). Catalysed by malonate-semialdehyde dehydrogenase (acetylating) / methylmalonate-semialdehyde dehydrogenase: mmsA.
- (S)-Methylmalonate semialdehyde <=> Methylmalonate. (S)-Methylmalonate semialdehyde + NAD+ + H2O <=> Methylmalonate + NADH + H+ (R03869, EC 1.2.1.3). Catalysed by aldehyde dehydrogenase (NAD+): DT065_06055, DT065_14125, DT065_14460.
- (S)-Methylmalonate semialdehyde <=> L-3-Aminoisobutanoate. L-3-Aminoisobutanoate + 2-Oxoglutarate <=> (S)-Methylmalonate semialdehyde + L-Glutamate (R04188, EC 2.6.1.22). Catalysed by 4-aminobutyrate aminotransferase / (S)-3-amino-2-methylpropionate transaminase / 5-aminovalerate transaminase: DT065_00140.
- 2-Methylpropanoyl-CoA <=> [Dihydrolipoyllysine-residue (2-methylpropanoyl)transferase] S-(2-methylpropanoyl)dihydrolipoyllysine. 2-Methylpropanoyl-CoA + Enzyme N6-(dihydrolipoyl)lysine <=> CoA + [Dihydrolipoyllysine-residue (2-methylpropanoyl)transferase] S-(2-methylpropanoyl)dihydrolipoyllysine (R02662, EC 2.3.1.168). Catalysed by 2-oxoisovalerate dehydrogenase E2 component (dihydrolipoyl transacylase): DT065_01465.
- D-Phenylalanine <=> Phenylpyruvate. D-Phenylalanine + 2-Oxoglutarate <=> Phenylpyruvate + D-Glutamate (R01582, EC 2.6.1.21). Catalysed by D-alanine transaminase: dat.
- 2-Phenylacetamide <=> Phenylacetic acid. 2-Phenylacetamide + H2O <=> Phenylacetic acid + Ammonia (R02540, EC 3.5.1.4). Catalysed by amidase: DT065_13445, DT065_15280.
- 4-Hydroxyphenylacetate <=> 3,4-Dihydroxyphenylacetate. 4-Hydroxyphenylacetate + Oxygen + NADH + H+ <=> 3,4-Dihydroxyphenylacetate + NAD+ + H2O (R02698, EC 1.14.14.9). Catalysed by 4-hydroxyphenylacetate 3-monooxygenase: DT065_12605, hpaB (DT065_14095), DT065_14180, DT065_15175; anthranilate 3-monooxygenase (FAD) / 4-hydroxyphenylacetate 3-monooxygenase: DT065_13750.
- Itaconate <=> Itaconyl-CoA. ATP + Itaconate + CoA <=> ADP + Orthophosphate + Itaconyl-CoA (R02404, EC 6.2.1.5). Catalysed by succinyl-CoA synthetase alpha subunit: DT065_03330; succinyl-CoA synthetase beta subunit: DT065_03335.
- Itaconate <=> Itaconyl-CoA. Succinyl-CoA + Itaconate <=> Succinate + Itaconyl-CoA (R02407, EC 2.8.3.-). Catalysed by itaconate CoA-transferase: DT065_03740.
- GTP <=> Guanosine 3'-diphosphate 5'-triphosphate. ATP + GTP <=> AMP + Guanosine 3'-diphosphate 5'-triphosphate (R00429, EC 2.7.6.5). Catalysed by GTP diphosphokinase / guanosine-3',5'-bis(diphosphate) 3'-diphosphatase: DT065_18455; GTP pyrophosphokinase: DT065_06270.
- Guanosine 3',5'-bis(diphosphate) <=> GDP. Guanosine 3',5'-bis(diphosphate) + H2O <=> GDP + Diphosphate (R00336, EC 3.1.7.2). Catalysed by GTP diphosphokinase / guanosine-3',5'-bis(diphosphate) 3'-diphosphatase: DT065_18455.
- GDP <=> GTP. GTP + Pyruvate <=> GDP + Phosphoenolpyruvate (R00430, EC 2.7.1.40). Catalysed by pyruvate kinase: pyk.
- Guanine <=> GMP. GMP + Diphosphate <=> Guanine + 5-Phospho-alpha-D-ribose 1-diphosphate (R01229, EC 2.4.2.8). Catalysed by hypoxanthine phosphoribosyltransferase: hpt (DT065_11645).
- Xanthine <=> Xanthosine 5'-phosphate. Xanthosine 5'-phosphate + Diphosphate <=> Xanthine + 5-Phospho-alpha-D-ribose 1-diphosphate (R02142, EC 2.4.2.8). Catalysed by hypoxanthine phosphoribosyltransferase: hpt.
- Xanthosine <=> Xanthine. Xanthosine + Orthophosphate <=> Xanthine + alpha-D-Ribose 1-phosphate (R02297, EC 2.4.2.1). Catalysed by purine-nucleoside phosphorylase: DT065_01555, DT065_01560.
- dGTP <=> dGMP. dGTP + H2O <=> dGMP + Diphosphate (R01855, EC 3.6.1.-). Catalysed by XTP/dITP diphosphohydrolase: DT065_07135.
- Deoxyguanosine <=> Guanine. Deoxyguanosine + Orthophosphate <=> Guanine + 2-Deoxy-D-ribose 1-phosphate (R01969, EC 2.4.2.1). Catalysed by purine-nucleoside phosphorylase: DT065_01555, DT065_01560.
- Dihydrofolate <=> Folate. Dihydrofolate + NAD+ <=> Folate + NADH + H+ (R02235, EC 1.5.1.3). Catalysed by dihydrofolate reductase: DT065_09070.
- Folate <=> Tetrahydrofolate. Tetrahydrofolate + 2 NAD+ <=> Folate + 2 NADH + 2 H+ (R00937, EC 1.5.1.3). Catalysed by dihydrofolate reductase: DT065_09070.
- Tetrahydrofolate <=> 10-Formyltetrahydrofolate. 10-Formyltetrahydrofolate + H2O <=> Formate + Tetrahydrofolate (R00944, EC 3.5.1.10). Catalysed by formyltetrahydrofolate deformylase: purU (DT065_16965).
- Folinic acid <=> 5,10-Methenyltetrahydrofolate. ATP + Folinic acid + H+ <=> ADP + Orthophosphate + 5,10-Methenyltetrahydrofolate (R02301, EC 6.3.3.2). Catalysed by 5-formyltetrahydrofolate cyclo-ligase: DT065_00955, DT065_17230.
- Tetrahydrofolate <=> 10-Formyltetrahydrofolate. L-Methionyl-tRNA + 10-Formyltetrahydrofolate <=> Tetrahydrofolate + N-Formylmethionyl-tRNA (R03940, EC 2.1.2.9). Catalysed by methionyl-tRNA formyltransferase: DT065_04965.
- Tetrahydrofolate <=> 5,10-Methenyltetrahydrofolate. 5'-Phosphoribosylglycinamide + 5,10-Methenyltetrahydrofolate + H2O <=> 5'-Phosphoribosyl-N-formylglycinamide + Tetrahydrofolate (R04326, EC 2.1.2.2). Catalysed by phosphoribosylglycinamide formyltransferase 1: DT065_17055.
- Folate <=> Tetrahydrofolate. Tetrahydrofolate + 2 NADP+ <=> Folate + 2 NADPH + 2 H+ (R00940, EC 1.5.1.3). Catalysed by dihydrofolate reductase: DT065_09070.
- Dihydrofolate <=> Folate. Dihydrofolate + NADP+ <=> Folate + NADPH + H+ (R02236, EC 1.5.1.3). Catalysed by dihydrofolate reductase: DT065_09070.
- L-Methionine <=> Methanethiol. O-Acetyl-L-homoserine + Methanethiol <=> L-Methionine + Acetate (R00651, EC 2.5.1.49). Catalysed by O-acetylhomoserine (thiol)-lyase: DT065_00615.
- Thiosulfate <=> Sulfite. Thiosulfate + Cyanide ion <=> Sulfite + Thiocyanate (R01931, EC 2.8.1.1). Catalysed by thiosulfate/3-mercaptopyruvate sulfurtransferase: DT065_03900.
- P1,P4-Bis(5'-adenosyl)tetraphosphate <=> ADP. P1,P4-Bis(5'-adenosyl)tetraphosphate + H2O <=> 2 ADP (R00125, EC 3.6.1.41). Catalysed by bis(5'-nucleosyl)-tetraphosphatase (symmetrical): DT065_00590.
- Adenosine <=> Adenine. Adenosine + Orthophosphate <=> Adenine + alpha-D-Ribose 1-phosphate (R01561, EC 2.4.2.1). Catalysed by purine-nucleoside phosphorylase: DT065_01555, DT065_01560; purine-nucleoside/S-methyl-5'-thioadenosine phosphorylase / adenosine deaminase: pgeF.
- AMP <=> Adenine. AMP + Diphosphate <=> Adenine + 5-Phospho-alpha-D-ribose 1-diphosphate (R00190, EC 2.4.2.7). Catalysed by adenine phosphoribosyltransferase: DT065_18450.
- 3',5'-Cyclic AMP <=> AMP. 3',5'-Cyclic AMP + H2O <=> AMP (R00191, EC 3.1.4.53). Catalysed by 3',5'-cyclic-AMP phosphodiesterase: DT065_07945.
- dATP <=> dADP. dATP + Pyruvate <=> dADP + Phosphoenolpyruvate (R01138, EC 2.7.1.40). Catalysed by pyruvate kinase: pyk.
- dADP <=> dAMP. ATP + dAMP <=> ADP + dADP (R01547, EC 2.7.4.3). Catalysed by adenylate kinase: DT065_12025.
- Deoxyadenosine <=> Adenine. Deoxyadenosine + Orthophosphate <=> Adenine + 2-Deoxy-D-ribose 1-phosphate (R02557, EC 2.4.2.1). Catalysed by purine-nucleoside phosphorylase: DT065_01555, DT065_01560.
- Methanesulfonic acid <=> Sulfite. Methanesulfonic acid + Reduced FMN + Oxygen <=> FMN + Sulfite + H2O + Formaldehyde (R10206, EC 1.14.14.34, 1.14.14.5). Catalysed by FMN reductase: DT065_10860.
- L-Methionine <=> L-Methionine S-oxide. L-Methionine + Thioredoxin disulfide + H2O <=> L-Methionine S-oxide + Thioredoxin (R02025, EC 1.8.4.14). Catalysed by L-methionine (R)-S-oxide reductase: DT065_08025.
- 1-(5'-Phosphoribosyl)-5-amino-4-imidazolecarboxamide <=> 5-Amino-4-imidazolecarboxyamide. 1-(5'-Phosphoribosyl)-5-amino-4-imidazolecarboxamide + Diphosphate <=> 5-Amino-4-imidazolecarboxyamide + 5-Phospho-alpha-D-ribose 1-diphosphate (R04378, EC 2.4.2.7). Catalysed by adenine phosphoribosyltransferase: DT065_18450.
- Hypoxanthine <=> Adenine. Adenine + H2O <=> Hypoxanthine + Ammonia (R01244, EC 3.5.4.2). Catalysed by adenine deaminase: ade (DT065_07415), DT065_17080.
- Hypoxanthine <=> Deoxyinosine. Deoxyinosine + Orthophosphate <=> Hypoxanthine + 2-Deoxy-D-ribose 1-phosphate (R02748, EC 2.4.2.1). Catalysed by purine-nucleoside phosphorylase: DT065_01555, DT065_01560.
- IMP <=> Hypoxanthine. IMP + Diphosphate <=> Hypoxanthine + 5-Phospho-alpha-D-ribose 1-diphosphate (R01132, EC 2.4.2.8). Catalysed by hypoxanthine phosphoribosyltransferase: hpt.
- Dimethylallyl diphosphate <=> tRNA containing 6-isopentenyladenosine. Dimethylallyl diphosphate + tRNA adenine <=> Diphosphate + tRNA containing 6-isopentenyladenosine (R01122, EC 2.5.1.75). Catalysed by tRNA dimethylallyltransferase: DT065_02865.
- 3-Methyl-2-oxobutanoic acid <=> L-Valine. L-Valine + H2O + NAD+ <=> 3-Methyl-2-oxobutanoic acid + Ammonia + NADH + H+ (R01434, EC 1.4.1.9). Catalysed by leucine dehydrogenase: DT065_01445.
- 3-Methyl-2-oxobutanoic acid <=> [Dihydrolipoyllysine-residue (2-methylpropanoyl)transferase] S-(2-methylpropanoyl)dihydrolipoyllysine. 3-Methyl-2-oxobutanoic acid + Enzyme N6-(lipoyl)lysine <=> [Dihydrolipoyllysine-residue (2-methylpropanoyl)transferase] S-(2-methylpropanoyl)dihydrolipoyllysine + CO2 (R01701, EC 1.2.4.4). Catalysed by 2-oxoisovalerate dehydrogenase E1 component subunit alpha: DT065_01455, pdhA; 2-oxoisovalerate dehydrogenase E1 component subunit beta: DT065_01460, DT065_14150.
- 2-Oxobutanoate <=> 2-(alpha-Hydroxypropyl)thiamine diphosphate. 2-Oxobutanoate + Thiamin diphosphate <=> 2-(alpha-Hydroxypropyl)thiamine diphosphate + CO2 (R10996, EC 1.2.4.4). Catalysed by 2-oxoisovalerate dehydrogenase E1 component subunit alpha: DT065_01455, pdhA; 2-oxoisovalerate dehydrogenase E1 component subunit beta: DT065_01460, DT065_14150.
- 2-(alpha-Hydroxypropyl)thiamine diphosphate <=> Enzyme N6-(S-propyldihydrolipoyl)lysine. 2-(alpha-Hydroxypropyl)thiamine diphosphate + Enzyme N6-(lipoyl)lysine <=> Enzyme N6-(S-propyldihydrolipoyl)lysine + Thiamin diphosphate (R10997, EC 1.2.4.4). Catalysed by 2-oxoisovalerate dehydrogenase E1 component subunit alpha: DT065_01455, pdhA; 2-oxoisovalerate dehydrogenase E1 component subunit beta: DT065_01460, DT065_14150.
- (S)-3-Methyl-2-oxopentanoic acid <=> L-Isoleucine. L-Isoleucine + NAD+ + H2O <=> (S)-3-Methyl-2-oxopentanoic acid + Ammonia + NADH + H+ (R02196, EC 1.4.1.9). Catalysed by leucine dehydrogenase: DT065_01445.
- (S)-3-Methyl-2-oxopentanoic acid <=> [Dihydrolipoyllysine-residue (2-methylpropanoyl)transferase] S-(2-methylbutanoyl)dihydrolipoyllysine. (S)-3-Methyl-2-oxopentanoic acid + Enzyme N6-(lipoyl)lysine <=> [Dihydrolipoyllysine-residue (2-methylpropanoyl)transferase] S-(2-methylbutanoyl)dihydrolipoyllysine + CO2 (R04225, EC 1.2.4.4). Catalysed by 2-oxoisovalerate dehydrogenase E1 component subunit alpha: DT065_01455, pdhA; 2-oxoisovalerate dehydrogenase E1 component subunit beta: DT065_01460, DT065_14150.
- (S)-2-Methylbutanoyl-CoA <=> [Dihydrolipoyllysine-residue (2-methylpropanoyl)transferase] S-(2-methylbutanoyl)dihydrolipoyllysine. (S)-2-Methylbutanoyl-CoA + Enzyme N6-(dihydrolipoyl)lysine <=> CoA + [Dihydrolipoyllysine-residue (2-methylpropanoyl)transferase] S-(2-methylbutanoyl)dihydrolipoyllysine (R03174, EC 2.3.1.168). Catalysed by 2-oxoisovalerate dehydrogenase E2 component (dihydrolipoyl transacylase): DT065_01465.
- D-Fructose 1-phosphate <=> Glycerone phosphate. D-Fructose 1-phosphate <=> Glycerone phosphate + D-Glyceraldehyde (R02568, EC 4.1.2.13). Catalysed by fructose-bisphosphate aldolase, class I: DT065_03855.
- beta-D-Glucose <=> beta-D-Glucose 6-phosphate. ATP + beta-D-Glucose <=> ADP + beta-D-Glucose 6-phosphate (R01600, EC 2.7.1.2). Catalysed by glucokinase: DT065_00980.
- alpha-D-Glucose 6-phosphate <=> alpha-D-Glucose. Protein N(pi)-phospho-L-histidine + D-Glucose <=> Protein histidine + alpha-D-Glucose 6-phosphate (R02738, EC 2.7.1.199). Catalysed by sugar PTS system EIIA component: DT065_13640.
- Cytidine <=> Uridine. Cytidine + H2O <=> Uridine + Ammonia (R01878, EC 3.5.4.5). Catalysed by cytidine deaminase: DT065_00770.
- Uracil <=> Cytosine. Cytosine + H2O <=> Uracil + Ammonia (R00974, EC 3.5.4.1). Catalysed by cytosine/creatinine deaminase: DT065_16270.
- Cytidine <=> Cytosine. Cytidine + Orthophosphate <=> Cytosine + alpha-D-Ribose 1-phosphate (R02296, EC 2.4.2.2). Catalysed by pyrimidine-nucleoside phosphorylase: DT065_08390.
- CDP <=> CMP. ATP + CMP <=> ADP + CDP (R00512, EC 2.7.4.25). Catalysed by CMP/dCMP kinase: DT065_01765.
- dCTP <=> dUTP. dCTP + H2O <=> dUTP + Ammonia (R02325, EC 3.5.4.13). Catalysed by dCTP deaminase: dcd (DT065_06645).
- dUDP <=> dUMP. ATP + dUMP <=> ADP + dUDP (R02098, EC 2.7.4.9). Catalysed by dTMP kinase: DT065_11400.
- dUMP <=> dCMP. dCMP + H2O <=> dUMP + Ammonia (R01663, EC 3.5.4.12). Catalysed by dCMP deaminase: DT065_00280.
- L-Lysine <=> (3S)-3,6-Diaminohexanoate (R00461, EC 5.4.3.2). Catalysed by lysine 2,3-aminomutase: DT065_06600.
- Glutaryl-CoA <=> Glutaconyl-1-CoA. Glutaryl-CoA + Acceptor <=> Glutaconyl-1-CoA + Reduced acceptor (R05579, EC 1.3.99.32). Catalysed by glutaryl-CoA dehydrogenase (non-decarboxylating): DT065_08935.
- D-Lysine <=> 6-Amino-2-oxohexanoate. D-Lysine + 2-Oxo acid <=> 6-Amino-2-oxohexanoate + D-Amino acid (R02851, EC 2.6.1.21). Catalysed by D-alanine transaminase: dat.
- D-Serine <=> Pyruvate. D-Serine <=> Pyruvate + Ammonia (R00221, EC 4.3.1.18). Catalysed by D-serine dehydratase: DT065_02580, DT065_07335.
- L-Serine <=> 5,10-Methylenetetrahydromethanopterin. L-Serine + 5,6,7,8-Tetrahydromethanopterin <=> 5,10-Methylenetetrahydromethanopterin + Glycine + H2O (R09099, EC 2.1.2.1). Catalysed by glycine hydroxymethyltransferase: DT065_10395.
- Uroporphyrinogen I <=> Coproporphyrinogen I. Uroporphyrinogen I <=> Coproporphyrinogen I + 4 CO2 (R04972, EC 4.1.1.37). Catalysed by uroporphyrinogen decarboxylase: DT065_18330.
- Heme <=> Heme O. Heme + H2O + trans,trans-Farnesyl diphosphate <=> Heme O + Diphosphate (R07411, EC 2.5.1.141). Catalysed by heme o synthase: DT065_05365.
- Heme O <=> Heme A. Heme O + H2O + 2 Acceptor <=> Heme A + 2 Reduced acceptor (R07412, EC 1.17.99.9). Catalysed by heme a synthase: DT065_05370.
- Hydroxyproline <=> L-1-Pyrroline-3-hydroxy-5-carboxylate. Hydroxyproline + NAD+ <=> L-1-Pyrroline-3-hydroxy-5-carboxylate + NADH + H+ (R03291, EC 1.5.1.2). Catalysed by pyrroline-5-carboxylate reductase: proC.
- Hydroxyproline <=> L-1-Pyrroline-3-hydroxy-5-carboxylate. Hydroxyproline + NADP+ <=> L-1-Pyrroline-3-hydroxy-5-carboxylate + NADPH + H+ (R03293, EC 1.5.1.2). Catalysed by pyrroline-5-carboxylate reductase: proC.
- alpha-D-Ribose 1-phosphate <=> D-Ribose 5-phosphate (R01057, EC 5.4.2.2, 5.4.2.7). Catalysed by phosphoglucomutase: DT065_18120; phosphopentomutase: deoB (DT065_01550).
- UMP <=> Uracil. UMP + Diphosphate <=> Uracil + 5-Phospho-alpha-D-ribose 1-diphosphate (R00966, EC 2.4.2.9). Catalysed by uracil phosphoribosyltransferase: DT065_10390; pyrimidine operon attenuation protein / uracil phosphoribosyltransferase: DT065_05075.
- Thiamin diphosphate <=> Thiamin triphosphate. Thiamin diphosphate + ADP <=> Thiamin triphosphate + AMP (R11319, EC 2.7.4.3). Catalysed by adenylate kinase: DT065_12025.
- Inositol 1-phosphate <=> myo-Inositol. Inositol 1-phosphate + H2O <=> myo-Inositol + Orthophosphate (R01185, EC 3.1.3.25). Catalysed by myo-inositol-1(or 4)-monophosphatase: DT065_05420.
- Menaquinone <=> Menaquinol. Menaquinone + H+ + NADH <=> Menaquinol + NAD+ (R02964, EC 1.6.5.2). Catalysed by NAD(P)H dehydrogenase (quinone): DT065_06610; NAD(P)H dehydrogenase (quinone): DT065_09185, DT065_15635.
- 2-Polyprenyl-6-methoxy-1,4-benzoquinone <=> 2-Polyprenyl-3-methyl-6-methoxy-1,4-benzoquinone. 2-Polyprenyl-6-methoxy-1,4-benzoquinone + S-Adenosyl-L-methionine <=> 2-Polyprenyl-3-methyl-6-methoxy-1,4-benzoquinone + S-Adenosyl-L-homocysteine (R08774). Catalysed by demethylmenaquinone methyltransferase / 2-methoxy-6-polyprenyl-1,4-benzoquinol methylase: DT065_01840.
- meso-2,6-Diaminoheptanedioate <=> UDP-N-acetylmuramoyl-L-alanyl-gamma-D-glutamyl-meso-2,6-diaminopimelate. ATP + UDP-N-acetylmuramoyl-L-alanyl-D-glutamate + meso-2,6-Diaminoheptanedioate <=> ADP + Orthophosphate + UDP-N-acetylmuramoyl-L-alanyl-gamma-D-glutamyl-meso-2,6-diaminopimelate (R02788, EC 6.3.2.13). Catalysed by UDP-N-acetylmuramoyl-L-alanyl-D-glutamate--2,6-diaminopimelate ligase: DT065_05190.
- UDP-N-acetylmuramoyl-L-alanyl-gamma-D-glutamyl-meso-2,6-diaminopimelate <=> UDP-N-acetylmuramoyl-L-alanyl-D-glutamyl-6-carboxy-L-lysyl-D-alanyl-D-alanine. ATP + UDP-N-acetylmuramoyl-L-alanyl-gamma-D-glutamyl-meso-2,6-diaminopimelate + D-Alanyl-D-alanine <=> ADP + Orthophosphate + UDP-N-acetylmuramoyl-L-alanyl-D-glutamyl-6-carboxy-L-lysyl-D-alanyl-D-alanine (R04617, EC 6.3.2.10). Catalysed by UDP-N-acetylmuramoyl-tripeptide--D-alanyl-D-alanine ligase: DT065_14525.
- UDP-N-acetylmuramoyl-L-alanyl-D-glutamyl-6-carboxy-L-lysyl-D-alanyl-D-alanine <=> Undecaprenyl-diphospho-N-acetylmuramoyl-L-alanyl-D-glutamyl-meso-2,6-diaminopimeloyl-D-alanyl-D-alanine. UDP-N-acetylmuramoyl-L-alanyl-D-glutamyl-6-carboxy-L-lysyl-D-alanyl-D-alanine + di-trans,poly-cis-Undecaprenyl phosphate <=> UMP + Undecaprenyl-diphospho-N-acetylmuramoyl-L-alanyl-D-glutamyl-meso-2,6-diaminopimeloyl-D-alanyl-D-alanine (R05630, EC 2.7.8.13). Catalysed by phospho-N-acetylmuramoyl-pentapeptide-transferase: DT065_05185.
- Undecaprenyl-diphospho-N-acetylmuramoyl-L-alanyl-D-glutamyl-meso-2,6-diaminopimeloyl-D-alanyl-D-alanine <=> Undecaprenyl-diphospho-N-acetylmuramoyl-(N-acetylglucosamine)-L-alanyl-D-glutamyl-meso-2,6-diaminopimeloyl-D-alanyl-D-alanine. Undecaprenyl-diphospho-N-acetylmuramoyl-L-alanyl-D-glutamyl-meso-2,6-diaminopimeloyl-D-alanyl-D-alanine + UDP-N-acetyl-alpha-D-glucosamine <=> Undecaprenyl-diphospho-N-acetylmuramoyl-(N-acetylglucosamine)-L-alanyl-D-glutamyl-meso-2,6-diaminopimeloyl-D-alanyl-D-alanine + UDP (R05032, EC 2.4.1.227). Catalysed by UDP-N-acetylglucosamine--N-acetylmuramyl-(pentapeptide) pyrophosphoryl-undecaprenol N-acetylglucosamine transferase: murG (DT065_05170).
- D-Glucuronolactone <=> D-Glucarate. D-Glucuronolactone + NAD+ + 2 H2O <=> D-Glucarate + NADH + H+ (R02957, EC 1.2.1.3). Catalysed by aldehyde dehydrogenase (NAD+): DT065_06055, DT065_14125, DT065_14460.
- O-Succinyl-L-homoserine <=> 2-Oxobutanoate. O-Succinyl-L-homoserine + H2O <=> 2-Oxobutanoate + Succinate + Ammonia (R00999, EC 2.5.1.48). Catalysed by cystathionine gamma-synthase: DT065_01745.
- O-Succinyl-L-homoserine <=> L-Homocysteine. O-Succinyl-L-homoserine + Hydrogen sulfide <=> L-Homocysteine + Succinate (R01288, EC 2.5.1.48). Catalysed by cystathionine gamma-synthase: DT065_01745.
- Indole-3-acetaldehyde <=> Indole-3-acetate. Indole-3-acetaldehyde + NAD+ + H2O <=> Indole-3-acetate + NADH + H+ (R02678, EC 1.2.1.3). Catalysed by aldehyde dehydrogenase (NAD+): DT065_06055, DT065_14125, DT065_14460.
- (Indol-3-yl)acetamide <=> Indole-3-acetate. (Indol-3-yl)acetamide + H2O <=> Indole-3-acetate + Ammonia (R03096, EC 3.5.1.4). Catalysed by amidase: DT065_13445, DT065_15280.
- 3-Indoleacetonitrile <=> Indole-3-acetate. 3-Indoleacetonitrile + 2 H2O <=> Indole-3-acetate + Ammonia (R03093, EC 3.5.5.1). Catalysed by nitrilase: DT065_12215.
- L-Formylkynurenine <=> Formylanthranilate. L-Formylkynurenine + H2O <=> Formylanthranilate + L-Alanine (R03936, EC 3.7.1.3). Catalysed by kynureninase: kynU.
- Formylanthranilate <=> Anthranilate. Formylanthranilate + H2O <=> Formate + Anthranilate (R00988, EC 3.5.1.9). Catalysed by arylformamidase: DT065_05565, kynB.
- Anthranilate <=> L-Kynurenine. L-Kynurenine + H2O <=> Anthranilate + L-Alanine (R00987, EC 3.7.1.3). Catalysed by kynureninase: kynU.
- Anthranilate <=> 3-Hydroxyanthranilate. Anthranilate + FADH2 + Oxygen <=> 3-Hydroxyanthranilate + FAD + H2O (R09517, EC 1.14.14.8). Catalysed by anthranilate 3-monooxygenase (FAD) / 4-hydroxyphenylacetate 3-monooxygenase: DT065_13750.
- 3-Hydroxyanthranilate <=> Cinnavalininate. 2 3-Hydroxyanthranilate + 4 Oxygen <=> Cinnavalininate + 2 Superoxide + 2 Hydrogen peroxide + 2 H+ (R02670, EC 1.11.1.6). Catalysed by catalase: DT065_02545, DT065_05605, DT065_05675, DT065_08750.
- Nicotinate D-ribonucleotide <=> Nicotinate. Nicotinate D-ribonucleotide + Diphosphate + ADP + Orthophosphate <=> Nicotinate + 5-Phospho-alpha-D-ribose 1-diphosphate + ATP + H2O + H+ (R01724, EC 6.3.4.21). Catalysed by nicotinate phosphoribosyltransferase: DT065_08145.
- Nicotinate D-ribonucleoside <=> Nicotinate. Nicotinate D-ribonucleoside + Orthophosphate <=> Nicotinate + alpha-D-Ribose 1-phosphate + H+ (R02295, EC 2.4.2.1). Catalysed by purine-nucleoside phosphorylase: DT065_01555, DT065_01560.
- NAD+ <=> NADP+. ATP + NAD+ <=> ADP + NADP+ (R00104, EC 2.7.1.23). Catalysed by NAD+ kinase: DT065_06265.
- NAD+ <=> Nicotinamide. NAD+ + Histone N6-acetyl-L-lysine + H2O <=> Nicotinamide + Histone-L-lysine + O-Acetyl-ADP-ribose + H+ (R10633, EC 2.3.1.286). Catalysed by NAD-dependent protein deacetylase/lipoamidase: DT065_01720.
- NAD+ <=> Nicotinamide. NAD+ + Protein N6-acetyl-L-lysine + H2O <=> Nicotinamide + Protein lysine + O-Acetyl-ADP-ribose + H+ (R10634, EC 2.3.1.286). Catalysed by NAD-dependent protein deacetylase/lipoamidase: DT065_01720.
- dGDP <=> dGTP. dGTP + Pyruvate <=> dGDP + Phosphoenolpyruvate (R01858, EC 2.7.1.40). Catalysed by pyruvate kinase: pyk.
- dGDP <=> dGMP. ATP + dGMP <=> ADP + dGDP (R02090, EC 2.7.4.8). Catalysed by guanylate kinase: DT065_05010.
- dCDP <=> dCMP. ATP + dCMP <=> ADP + dCDP (R01665, EC 2.7.4.25). Catalysed by CMP/dCMP kinase: DT065_01765.
- 4-Methyl-2-oxopentanoate <=> L-Leucine. L-Leucine + H2O + NAD+ <=> 4-Methyl-2-oxopentanoate + Ammonia + NADH + H+ (R01088, EC 1.4.1.9). Catalysed by leucine dehydrogenase: DT065_01445.
- Links Enzyme N6-(lipoyl)lysine + 4-Methyl-2-oxopentanoate and [Dihydrolipoyllysine-residue (2-methylpropanoyl)transferase] S-(3-methylbutanoyl)dihydrolipoyllysine. 4-Methyl-2-oxopentanoate + Enzyme N6-(lipoyl)lysine <=> [Dihydrolipoyllysine-residue (2-methylpropanoyl)transferase] S-(3-methylbutanoyl)dihydrolipoyllysine + CO2 (R01702, EC 1.2.4.4). Catalysed by 2-oxoisovalerate dehydrogenase E1 component subunit alpha: DT065_01455, pdhA; 2-oxoisovalerate dehydrogenase E1 component subunit beta: DT065_01460, DT065_14150.
- L-Alanine <=> Pyruvate. L-Alanine + NAD+ + H2O <=> Pyruvate + Ammonia + NADH + H+ (R00396, EC 1.4.1.1). Catalysed by alanine dehydrogenase: ald (DT065_07895).
- L-Alanine <=> D-Alanine (R00401, EC 5.1.1.1). Catalysed by alanine racemase: alr (DT065_15925).
- 2,3-Dihydroxytoluene <=> 2-Hydroxy-6-keto-2,4-heptadienoate. 2,3-Dihydroxytoluene + Oxygen <=> 2-Hydroxy-6-keto-2,4-heptadienoate (R04089, EC 1.13.11.2). Catalysed by catechol 2,3-dioxygenase: DT065_15155; catechol 2,3-dioxygenase: DT065_09180.
- Formate <=> CO2. Formate + NAD+ <=> H+ + CO2 + NADH (R00519, EC 1.17.1.9). Catalysed by formate dehydrogenase major subunit: DT065_13850.
- 4-Guanidinobutanamide <=> 4-Guanidinobutanoate. 4-Guanidinobutanamide + H2O <=> 4-Guanidinobutanoate + Ammonia (R03180, EC 3.5.1.4). Catalysed by amidase: DT065_13445, DT065_15280.
- D-Arginine <=> 5-Guanidino-2-oxopentanoate. D-Arginine + 2-Oxo acid <=> 5-Guanidino-2-oxopentanoate + D-Amino acid (R02924, EC 2.6.1.21). Catalysed by D-alanine transaminase: dat.
- Indole <=> L-Tryptophan. L-Serine + Indole <=> L-Tryptophan + H2O (R00674, EC 4.2.1.20). Catalysed by tryptophan synthase alpha chain: DT065_01915; tryptophan synthase beta chain: trpB.
- Pyridoxamine phosphate <=> Pyridoxamine. ATP + Pyridoxamine <=> ADP + Pyridoxamine phosphate (R02493, EC 2.7.1.35). Catalysed by pyridoxine kinase: DT065_06080.
- O-Phospho-L-serine <=> L-Cysteine. O-Phospho-L-serine + Hydrogen sulfide <=> L-Cysteine + Orthophosphate (R07274, EC 2.5.1.47). Catalysed by cysteine synthase: cysK.
- Thiamine <=> 5-(2-Hydroxyethyl)-4-methylthiazole + 4-Amino-5-hydroxymethyl-2-methylpyrimidine. Thiamine + H2O <=> 4-Amino-5-hydroxymethyl-2-methylpyrimidine + 5-(2-Hydroxyethyl)-4-methylthiazole + H+ (R02133, EC 3.5.99.2). Catalysed by thiaminase (transcriptional activator TenA): tenA (DT065_09215), tenA (DT065_13830), tenA (DT065_18035).
- 4-Amino-5-aminomethyl-2-methylpyrimidine <=> 4-Amino-5-hydroxymethyl-2-methylpyrimidine. 4-Amino-5-aminomethyl-2-methylpyrimidine + H2O <=> 4-Amino-5-hydroxymethyl-2-methylpyrimidine + Ammonia (R09993, EC 3.5.99.2). Catalysed by thiaminase (transcriptional activator TenA): tenA.
- Thymine <=> Thymidine. Thymidine + Orthophosphate <=> Thymine + 2-Deoxy-D-ribose 1-phosphate (R01570, EC 2.4.2.2). Catalysed by pyrimidine-nucleoside phosphorylase: DT065_08390.
- 7,8-Diaminononanoate <=> 8-Amino-7-(carboxyamino)nonanoate. 7,8-Diaminononanoate + CO2 <=> 8-Amino-7-(carboxyamino)nonanoate (R12933, EC 6.3.3.3). Catalysed by dethiobiotin synthetase: DT065_18005.
- 3-Hydroxypimeloyl-CoA <=> 3-Oxopimeloyl-CoA. 3-Hydroxypimeloyl-CoA + NAD+ <=> 3-Oxopimeloyl-CoA + NADH + H+ (R05305, EC 1.1.1.35). Catalysed by 3-hydroxyacyl-CoA dehydrogenase: DT065_09335.
- 3-Oxopimeloyl-CoA <=> Glutaryl-CoA. 3-Oxopimeloyl-CoA + CoA <=> Glutaryl-CoA + Acetyl-CoA (R05586, EC 2.3.1.16). Catalysed by acetyl-CoA acyltransferase: DT065_09330, DT065_13220, DT065_16670.
- Biotin <=> Biotinyl-5'-AMP. ATP + Biotin <=> Diphosphate + Biotinyl-5'-AMP (R01074, EC 6.3.4.15). Catalysed by BirA family transcriptional regulator, biotin operon repressor / biotin---[acetyl-CoA-carboxylase] ligase: DT065_02000.
